L-phenylalanine degradation IV (mammalian, via side chain) in Isoalcanivorax pacificus
Subsystem of Alcanivorax-pacificus (paromita98/RECONSTRUCTION-OF-GENOME-SCALE-METABOLIC-MODEL), a genome-scale metabolic model of Isoalcanivorax pacificus. It holds 12 reactions and 5 genes.

1. L-Tryptophan:2-oxoglutarate aminotransferase, EC 2.6.1.1, 2.6.1.57, 2.6.1.27
   2-Oxoglutarate + L-Tryptophan <=> L-Glutamate + Indolepyruvate  (cytosol)
   Genes: NZ_CP004387_1_2312459_2313628 or NZ_CP004387_1_766804_765707
   KEGG R00684; MetaNetX MNXR104947

2. L-Phenylalanine:2-oxoglutarate aminotransferase, EC 2.6.1.1, 2.6.1.57, 2.6.1.27
   2-Oxoglutarate + L-Phenylalanine <=> L-Glutamate + Phenylpyruvate  (cytosol)
   Genes: NZ_CP004387_1_2312459_2313628 or NZ_CP004387_1_766804_765707
   MetaNetX MNXR102631

3. 5-Hydroxy-L-tryptophan:2-oxoglutarate aminotransferase, EC 2.6.1.1, 2.6.1.57, 2.6.1.27
   2-Oxoglutarate + 5-Hydroxy-L-tryptophan <=> L-Glutamate + 5-Hydroxyindolepyruvate  (cytosol)
   Genes: NZ_CP004387_1_2312459_2313628 or NZ_CP004387_1_766804_765707
   MetaNetX MNXR107675

4. Phenyllactate:NAD+ oxidoreductase, EC 1.1.1.110, 1.1.1.222
   NAD + PLCT <=> H+ + NADH + Phenylpyruvate  (cytosol)
   MetaNetX MNXR106955

5. Phenyllactate:NADP+ oxidoreductase, EC 1.1.1.110, 1.1.1.222
   NADP + PLCT <=> H+ + NADPH + Phenylpyruvate  (cytosol)
   MetaNetX MNXR106956

6. Indolelactate:NAD+ oxidoreductase, EC 1.1.1.110, 1.1.1.222
   NAD + Indolelactate <=> H+ + NADH + Indolepyruvate  (cytosol)
   KEGG R01971; MetaNetX MNXR107253

7. Tryptamine:oxygen oxidoreductase(deaminating)(flavin-containing), EC 1.4.3.22
   H2O + O2 + Tryptamine => NH3 + H2O2 + Indoleacetaldehyde  (cytosol)
   KEGG R02173; MetaNetX MNXR104952

8. Phenylacetaldehyde:NAD+ oxidoreductase, EC 1.2.1.5
   H2O + NAD + alpha-Tolualdehyde <=> H+ + NADH + PACT  (cytosol)
   Genes: NZ_CP004387_1_1556280_1557737 or NZ_CP004387_1_1605592_1607118 or NZ_CP004387_1_773321_771885
   KEGG R02536; MetaNetX MNXR95743

9. 4-hydroxyphenyllactate:NAD+ oxidoreductase, EC 1.1.1.110, 1.1.1.222
   NAD + HPL <=> H+ + NADH + p-hydroxyphenylpyruvate  (cytosol)
   KEGG R03336; MetaNetX MNXR94842

10. (R)-3-(4-hydroxyphenyl)lactate:NAD+ 2-oxidoreductase, EC 1.1.1.110, 1.1.1.222
   NAD + (R)-3-(4-Hydroxyphenyl)lactate <=> H+ + NADH + p-hydroxyphenylpyruvate  (cytosol)
   KEGG R03337; MetaNetX MNXR108103

11. 4-Hydroxyphenyllactate:NADP+ oxidoreductase, EC 1.1.1.110, 1.1.1.222
   NADP + HPL <=> H+ + NADPH + p-hydroxyphenylpyruvate  (cytosol)
   KEGG R03338; MetaNetX MNXR108104

12. (R)-3-(4-hydroxyphenyl)lactate:NADP+ 2-oxidoreductase, EC 1.1.1.110, 1.1.1.222
   NADP + (R)-3-(4-Hydroxyphenyl)lactate <=> H+ + NADPH + p-hydroxyphenylpyruvate  (cytosol)
   KEGG R03339; MetaNetX MNXR108105

Genes: NZ_CP004387_1_2312459_2313628, NZ_CP004387_1_766804_765707, NZ_CP004387_1_1556280_1557737, NZ_CP004387_1_1605592_1607118, NZ_CP004387_1_773321_771885